Organism: Saccharomyces cerevisiae S288C
Source: YMDB

Proteins
Probable 1-acyl-sn-glycerol-3-phosphate acyltransferase (SLC1, YDL052C, P33333); Glycerol-3-phosphate O-acyltransferase 1 (GPT1, YBL011W, P32784); Glycerol-3-phosphate O-acyltransferase 2 (GPT2, YKR067W, P36148); Lysophospholipid acyltransferase (ALE1, YOR175C, Q08548); CDP-diacylglycerol--glycerol-3-phosphate 3-phosphatidyltransferase (PGS1, YCL004W, P25578); Phosphatidate cytidylyltransferase (CDS1, YBR029C, P38221); Cardiolipin synthase (CRD1, YDL142C, Q07560); Lipase 5 (TGL5, YOR081C, Q12043); Lipase 4 (TGL4, YKR089C, P36165); Phosphatidylglycerophosphatase GEP4, mitochondrial (GEP4, YHR100C, P38812); Taz1p (N1NWI7); Cld1p (N1P9W4); Mitochondrial distribution and morphology protein 35 (MDM35, YKL053C-A, O60200); Mitochondrial distribution and morphology protein 10 (MDM10, YAL010C, P18409); Maintenance of mitochondrial morphology protein 1 (MMM1, YLL006W, P41800); Mitochondrial distribution and morphology protein 34 (MDM34, YGL219C, P53083); Phosphatidate cytidylyltransferase, mitochondrial (TAM41, YGR046W, P53230); Protein UPS1, mitochondrial (UPS1, YLR193C, Q05776); Lysophosphatidic acid:oleoyl-CoA acyltransferase 1 (LOA1, YPR139C, Q06508); Mitochondrial distribution and morphology protein 12 (MDM12, YOL009C, Q92328)

Metabolites
Coenzyme A; Glycerol 3-phosphate; Pyrophosphate; LPA(16:0/0:0); Cytidine triphosphate; Palmityl-CoA; Dihydroxyacetone phosphate; Cytidine monophosphate; NADPH; NADP; hexadec-2-enoyl-CoA; palmitoyl-CoA; hydron; water; phosphate; PA(16:0/16:1(9Z)); CL(14:1(9Z)/15:1(11Z)/16:1(11Z)/25:1(9Z)); 1-MLCL(0:0/16:0/16:0/16:0); 2-MLCL(16:0/16:0/16:0/0:0); CDP-DG(14:1(9Z)/15:1(11Z)); CDP-DG(16:1(11Z)/25:1(9Z)); PA(14:1(9Z)/15:1(11Z)); PGP(16:0/16:0); PG(16:0/16:0); Glycerone phosphate

Reactions of these enzymes among the pathway's metabolites
1. PA(14:1(9Z)/15:1(11Z)) + Hydrogen Ion + Cytidine triphosphate => Pyrophosphate + CDP-DG(14:1(9Z)/15:1(11Z)); enzyme: Phosphatidate cytidylyltransferase (CDS1), Phosphatidate cytidylyltransferase, mitochondrial (TAM41)
2. CDP-DG(14:1(9Z)/15:1(11Z)) + Glycerol 3-phosphate => PGP(16:0/16:0) + Hydrogen Ion + Cytidine monophosphate; enzyme: CDP-diacylglycerol--glycerol-3-phosphate 3-phosphatidyltransferase (PGS1)
3. PGP(16:0/16:0) + water => phosphate + PG(16:0/16:0); enzyme: Phosphatidylglycerophosphatase GEP4, mitochondrial (GEP4)
4. PG(16:0/16:0) + CDP-DG(16:1(11Z)/25:1(9Z)) => Cytidine monophosphate + Hydrogen Ion + CL(14:1(9Z)/15:1(11Z)/16:1(11Z)/25:1(9Z)); enzyme: Cardiolipin synthase (CRD1)
5. CL(14:1(9Z)/15:1(11Z)/16:1(11Z)/25:1(9Z)) => 1-MLCL(0:0/16:0/16:0/16:0); enzyme: Cld1p (N1P9W4)
6. 2-MLCL(16:0/16:0/16:0/0:0) => CL(14:1(9Z)/15:1(11Z)/16:1(11Z)/25:1(9Z)); enzyme: Taz1p (N1NWI7)

Pathway: Cardiolipin Biosynthesis CL(14:1(9Z)/15:1(11Z)/16:1(11Z)/25:1(9Z)) (PW010867)